Cardiolipin Biosynthesis CL(a-13:0/i-14:0/a-15:0/i-15:0) (SMP0045943, PW046849)

Organism: Homo sapiens
Category: Disease

Reactions and transport:
1. NADH + Dihydroxyacetone phosphate + Hydrogen Ion => NAD + Glycerol 3-phosphate; catalyst: Glycerol-3-phosphate dehydrogenase [NAD(+)], cytoplasmic (GPD1)
2. Anteisotridecanoyl-CoA + Glycerol 3-phosphate => Coenzyme A + LPA(a-13:0/0:0); catalyst: Glycerol-3-phosphate acyltransferase 1, mitochondrial (GPAM)
3. LPA(a-13:0/0:0) + Isotetradecanoyl-CoA => Coenzyme A + PA(a-13:0/i-14:0); catalyst: 1-acyl-sn-glycerol-3-phosphate acyltransferase epsilon (AGPAT5)
4. Cytidine triphosphate + PA(a-13:0/i-14:0) => CDP-DG(a-13:0/i-14:0) + Pyrophosphate; catalyst: Phosphatidate cytidylyltransferase 2 (CDS2); EC 2.7.7.41
5. CDP-DG(a-13:0/i-14:0) + Glycerol 3-phosphate => Cytidine monophosphate + PGP(a-13:0/i-14:0); catalyst: CDP-diacylglycerol--glycerol-3-phosphate 3-phosphatidyltransferase, mitochondrial (PGS1); EC 2.7.8.5
6. Water + PGP(a-13:0/i-14:0) => PG(a-13:0/i-14:0) + Phosphate; catalyst: Phosphatidylglycerophosphatase and protein-tyrosine phosphatase 1 (PTPMT1)
7. CDP-DG(a-15:0/i-15:0) + PG(a-13:0/i-14:0) => Cytidine monophosphate + CL(a-13:0/i-14:0/a-15:0/i-15:0); catalyst: Cardiolipin synthase (CRLS1)

Linked pathways:
Glycolysis via Dihydroxyacetone phosphate

Proteins:
Phosphatidate cytidylyltransferase 2 (CDS2, O95674); Cardiolipin synthase (CRLS1, Q9UJA2); CDP-diacylglycerol--glycerol-3-phosphate 3-phosphatidyltransferase, mitochondrial (PGS1, Q32NB8); Glycerol-3-phosphate acyltransferase 1, mitochondrial (GPAM, Q9HCL2); Glycerol-3-phosphate dehydrogenase [NAD(+)], cytoplasmic (GPD1, P21695); Phosphatidylglycerophosphatase and protein-tyrosine phosphatase 1 (PTPMT1, Q8WUK0); 1-acyl-sn-glycerol-3-phosphate acyltransferase epsilon (AGPAT5, Q9NUQ2)

Metabolites:
Anteisotridecanoyl-CoA; CDP-DG(a-13:0/i-14:0); CDP-DG(a-15:0/i-15:0); CL(a-13:0/i-14:0/a-15:0/i-15:0); Coenzyme A; Cytidine monophosphate; Cytidine triphosphate; Dihydroxyacetone phosphate; Glycerol 3-phosphate; Hydrogen Ion; Isotetradecanoyl-CoA; LPA(a-13:0/0:0); NAD; NADH; PA(a-13:0/i-14:0); PG(a-13:0/i-14:0); PGP(a-13:0/i-14:0); Phosphate; Pyrophosphate; Water

Description:
Cardiolipin (CL) is an important component of the inner mitochondrial membrane where it constitutes about 20% of the total lipid composition. It is essential for the optimal function of numerous enzymes that are involved in mitochondrial energy metabolism. (Wikipedia) Cardiolipin biosynthesis occurs mainly in the mitochondria, but there also exists an alternative synthesis route for CDP-diacylglycerol that takes place in the endoplasmic reticulum. This second route may supplement this pathway. All membrane-localized enzymes are coloured dark green in the image. First, dihydroxyacetone phosphate (or glycerone phosphate) from glycolysis is used by the cytosolic enzyme glycerol-3-phosphate dehydrogenase [NAD(+)] to synthesize sn-glycerol 3-phosphate. Second, the mitochondrial outer membrane enzyme glycerol-3-phosphate acyltransferase esterifies an acyl-group to the sn-1 position of sn-glycerol 3-phosphate to form 1-acyl-sn-glycerol 3-phosphate (lysophosphatidic acid or LPA). Third, the enzyme 1-acyl-sn-glycerol-3-phosphate acyltransferase converts LPA into phosphatidic acid (PA or 1,2-diacyl-sn-glycerol 3-phosphate) by esterifying an acyl-group to the sn-2 position of the glycerol backbone. PA is then transferred to the inner mitochondrial membrane to continue cardiolipin synthesis. Fourth, magnesium-dependent phosphatidate cytidylyltransferase catalyzes the conversion of PA into CDP-diacylglycerol. Fifth, CDP-diacylglycerol--glycerol-3-phosphate 3-phosphatidyltransferase synthesizes phosphatidylglycerophosphate (PGP). Sixth, phosphatidylglycerophosphatase and protein-tyrosine phosphatase dephosphorylates PGP to form phosphatidylglycerol (PG). Last, cardiolipin synthase catalyzes the synthesis of cardiolipin by transferring a phosphatidyl group from a second CDP-diacylglycerol to PG. It requires a divalent metal cation cofactor. Newly synthesized cardiolipins undergo remodeling, a process carried out by the enzyme tafazzin. A mutated tafazzin gene disrupts this post-synthetic remodeling and causes Barth syndrome (BTHS), an X-linked human disease (PMID: 16973164). BTHS patients seem to lack acyl specificity and consequently, many potential cardiolipin species can exist (PMID: 16226238).

References:
PMID 16678169, PMID 21173190, PMID 22409430, PMID 18238778, PMID 16460752, PMID 24549054, PMID 7772607, PMID 14702039, PMID 17974005